One subsystem of Gut microbiome atlas model msp_0977, a genome-scale metabolic model of Flavonifractor sp. 2789STDY5834895 & sp. 2789STDY5834937 /  [Clostridium] sp. 2789STDY5608878 (metagenomic species pangenome msp_0977): 4 reactions.
The model file names no subsystems; reactions are grouped by the subsystem or pathway that their identifiers have in BiGG, VMH, KEGG or MetaCyc, so a group may be only a fragment of its pathway.

- H2O + 3-Fumarylpyruvate => Pyruvate + H+ + Fumarate in the cytosol. 3-Fumarylpyruvate acylhydrolase (EC 3.7.1.5), no gene assigned.
- 2,4-Dihydroxyhept-2-enedioate => Pyruvate + 4-Oxobutanoate in the cytosol. rxn01203 (EC 4.1.2.-), no gene assigned.
- ATP + CoA + H+ + 4-Hydroxyphenylacetate => PPi + AMP + 4-Hydroxyphenylacetyl-CoA in the cytosol. 4-Hydroxyphenylacetate:CoA ligase (AMP-forming) (EC 6.2.1.30, 6.2.1.-), no gene assigned.
- NADH + H+ + 3,4-Dihydroxymandelaldehyde => NAD + 3,4-Dihydroxyphenylethyleneglycol in the cytosol. 3,4-Dihydroxyphenylethyleneglycol:NAD+ oxidoreductase (EC 1.1.1.1), no gene assigned.

Subsystem: Tyrosine metabolism